Reactions with no subsystem in Lachnospiraceae bacterium 2_1_46FAA (part 2 of 2)
Subsystem of 742723.0 (lanl/friendlyNets), a genome-scale metabolic model of Lachnospiraceae bacterium 2_1_46FAA. It holds 222 reactions and 170 genes.

reaction | equation | compartment | EC | gene rule | PMID
rxn08846_c0: Lysophospholipase L2 (2-acylglycerophosphoglycerol, n-C14:0) | 2-Acyl-sn-glycero-3-phosphoglycerol tetradecanoyl + H2O <-> H+ + Glycerophosphoglycerol + Myristic acid | cytosol | 3.1.1.5 | EGG80361.1 | -
rxn08851_c0: Lysophospholipase L2 (2-acylglycerophosphoglycerol, n-C18:1) | 2-Acyl-sn-glycero-3-phosphoglycerol octadec-11-enoyl + H2O <-> H+ + Glycerophosphoglycerol + octadecenoate | cytosol | 3.1.1.5 | EGG80361.1 | -
rxn08811_c0: Lysophospholipase L1 (2-acylglycerophosphoglycerol, n-C14:0) (periplasm) | 1-Acyl-sn-glycero-3-phosphoglycerol tetradecanoyl + H2O <-> H+ + Glycerophosphoglycerol + Myristic acid | cytosol | 3.1.1.5 | EGG80361.1 | -
rxn08816_c0: Lysophospholipase L1 (2-acylglycerophosphoglycerol, n-C18:1) (periplasm) | 1-Acyl-sn-glycero-3-phosphoglycerol octadec-11-enoyl + H2O <-> H+ + Glycerophosphoglycerol + octadecenoate | cytosol | 3.1.1.5 | EGG80361.1 | -
rxn08849_c0: Lysophospholipase L2 (2-acylglycerophosphoglycerol, n-C16:1) | 2-Acyl-sn-glycero-3-phosphoglycerol hexadec-9-enoyl + H2O <-> H+ + Glycerophosphoglycerol + hexadecenoate | cytosol | 3.1.1.5 | EGG80361.1 | -
rxn09450_c0: fatty-acid--CoA ligase (hexadecenoate), peroxisomal | ATP + CoA + hexadecenoate -> Hexadecenoyl-CoA + PPi + AMP | cytosol | - | EGG81008.1 | -
rxn08842_c0: Lysophospholipase L2 (2-acylglycerophosphoethanolamine, n-C16:1) | 2-Acyl-sn-glycero-3-phosphoethanolamine hexadec-9-enoyl + H2O <-> H+ + Glycerophosphoethanolamine + hexadecenoate | cytosol | 3.1.1.5 | EGG80361.1 | -
rxn08805_c0: Lysophospholipase L1 (2-acylglycerophosphoethanolamine, n-C14:1) (periplasm) | 1-Acyl-sn-glycero-3-phosphoethanolamine tetradec-7-enoyl + H2O <-> H+ + Glycerophosphoethanolamine + tetradecenoate | cytosol | 3.1.1.5 | EGG80361.1 | -
rxn09448_c0: fatty-acid--CoA ligase (octadecenoate) | ATP + CoA + octadecenoate -> Octadecenoyl-CoA + PPi + AMP | cytosol | - | EGG81008.1 | -
rxn08084_c0: 1-tetradecanoyl-sn-glycerol 3-phosphate O-acyltransferase (n-C14:0) | Myristoyl-ACP + 1-tetradecanoyl-sn-glycerol 3-phosphate + H+ -> ACP + 1,2-ditetradecanoyl-sn-glycerol 3-phosphate | cytosol | 2.3.1.51 | EGG81277.1 or EGG81278.1 or EGG81903.1 | -
rxn08307_c0: CDP-diacylglycerol synthetase (n-C14:0) | CTP + 1,2-ditetradecanoyl-sn-glycerol 3-phosphate -> PPi + H+ + CDP-1,2-ditetradecanoylglycerol | cytosol | 2.7.7.41 | EGG84708.1 | -
rxn05377_c0: 12-methyl-3-hydroxy-tetra-decanoyl-ACP hydro-lyase | 12-methyl-3-hydroxy-tetra-decanoyl-ACP <-> 12-methyl-trans-tetra-dec-2-enoyl-ACP + H2O | cytosol | 4.2.1.0 | EGG82251.1 | -
rxn00816_c0: Lactose galactohydrolase | LACT + H2O <-> D-Glucose + Galactose | cytosol | 3.2.1.108, 3.2.1.23 | EGG82357.1 or EGG79744.1 or EGG80218.1 or EGG84281.1 or EGG81765.2 or EGG82375.1 or EGG81494.1 or EGG84731.1 or EGG84282.1 or EGG84740.1 | -
rxn08129_c0: Amylomaltase (maltohexaose) | Maltose + Maltohexaose <-> Maltoheptaose + D-Glucose | cytosol | 2.4.1.25 | EGG81276.1 | -
rxn08296_c0: diacylglycerol kinase (n-C14:1) | 1,2-Diacyl-sn-glycerol ditetradec-7-enoyl + ATP -> 1,2-ditetradec-7-enoyl-sn-glycerol 3-phosphate + ADP | cytosol | 2.7.1.107 | EGG83273.1 | -
rxn08308_c0: CDP-diacylglycerol synthetase (n-C14:1) | CTP + 1,2-ditetradec-7-enoyl-sn-glycerol 3-phosphate -> CDP-1,2-ditetradec-7-enoylglycerol + PPi + H+ | cytosol | 2.7.7.41 | EGG84708.1 | -
rxn10254_c0: anteisoheptadecanoyl-Diacylglycerol kinase | 1,2-Dianteisoheptadecanoyl-sn-glycerol + ATP <-> 1,2-dianteisoheptadecanoyl-sn-glycerol 3-phosphate + ADP | cytosol | 2.7.1.107 | EGG83273.1 | -
rxn10221_c0: anteisoheptadecanoyl-phosphatidate cytidylyltransferase | CTP + 1,2-dianteisoheptadecanoyl-sn-glycerol 3-phosphate -> PPi + H+ + CDP-1,2-dianteisoheptadecanoylglycerol | cytosol | 2.7.7.41 | EGG84708.1 | -
rxn05390_c0: 7-methyl-3-hydroxy-octanoyl-ACP hydro-lyase | 7-methyl-3-hydroxy-octanoyl-ACP <-> 7-methyl-trans-oct-2-enoyl-ACP + H2O | cytosol | 4.2.1.0 | EGG82251.1 | -
rxn10060_c0: NAD kinase (dTTP) | TTP + NAD -> dTDP + NADP + H+ | cytosol | 2.7.1.23 | EGG84260.1 | -
rxn12638_c0: methionyl aminopeptidase | gly-pro-L + H2O -> L-Proline + Glycine | cytosol | - | EGG82333.1 or EGG82961.1 or EGG80587.1 | -
rxn05248_c0: FACOAL150(anteiso) | fa4 + ATP + CoA -> fa4coa + PPi + AMP | cytosol | 6.2.1.3 | EGG81008.1 | -
rxn08078_c0: N-Acetyl-D-glucosamine(anhydrous)N-Acetylmuramyl-tetrapeptide beta -1,4-N-acetylglucosaminidase | N-Acetyl-D-glucosamine(anhydrous)N-Acetylmuramyl-tetrapeptide + H2O <-> N-Acetyl-D-glucosamine + 1,6-anhydrous-N-Acetylmuramyl-tetrapeptide | cytosol | - | EGG82374.1 | -
rxn08124_c0: anhydrous-N-Acetylmuramyl-tetrapeptide amidase | H2O + 1,6-anhydrous-N-Acetylmuramyl-tetrapeptide <-> L-alanine-D-glutamate-meso-2,6-diaminoheptanedioate-D-alanine + 1,6-anhydrous-N-Acetylmuramate | cytosol | - | EGG83817.1 or EGG81826.1 or EGG80790.1 or EGG82288.1 | -
rxn08076_c0: N-Acetyl-D-glucosamine(anhydrous)N-Acetylmuramyl-tetrapeptide amidase | H2O + N-Acetyl-D-glucosamine(anhydrous)N-Acetylmuramyl-tetrapeptide <-> L-alanine-D-glutamate-meso-2,6-diaminoheptanedioate-D-alanine + N-Acetyl-D-glucosamine(anhydrous)N-Acetylmuramic acid | cytosol | - | EGG83817.1 or EGG81826.1 or EGG80790.1 or EGG82288.1 | -
rxn08073_c0: N-Acetyl-D-glucosamine(anhydrous)N-Acetylmuramyl-tripeptide amidase | N-Acetyl-D-glucosamine(anhydrous)N-Acetylmuramyl-tripeptide + H2O <-> L-alanine-D-glutamate-meso-2,6-diaminoheptanedioate + N-Acetyl-D-glucosamine(anhydrous)N-Acetylmuramic acid | cytosol | - | EGG83817.1 or EGG81826.1 or EGG80790.1 or EGG82288.1 | -
rxn08123_c0: anhydrous-N-Acetylmuramyl-tripeptide amidase | 1,6-anhydrous-N-Acetylmuramyl-tripeptide + H2O <-> 1,6-anhydrous-N-Acetylmuramate + L-alanine-D-glutamate-meso-2,6-diaminoheptanedioate | cytosol | - | EGG83817.1 or EGG81826.1 or EGG80790.1 or EGG82288.1 | -
rxn08792_c0: lactate oxidation | L-Lactate + Ubiquinone-8 -> Ubiquinol-8 + Pyruvate | cytosol | 1.1.2.3 | EGG79522.1 | -
rxn00460_c0: UTP:pyruvate 2-O-phosphotransferase | UTP + Pyruvate -> UDP + Phosphoenolpyruvate + H+ | cytosol | 2.7.1.40 | EGG84803.1 | -
rxn05938_c0: pyruvate ferredoxin oxidoreductase | Reducedferredoxin + CO2 + Acetyl-CoA + H+ <-> Oxidizedferredoxin + CoA + Pyruvate | cytosol | 1.2.7.1 | EGG83158.1 | -
rxn00411_c0: CTP:pyruvate 2-O-phosphotransferase | Pyruvate + CTP -> Phosphoenolpyruvate + H+ + CDP | cytosol | 2.7.1.40 | EGG84803.1 | -
rxn11274_c0: pyruvate carboxylase | H2O + ATP + CO2 + Pyruvate -> ADP + Phosphate + Oxaloacetate + 2 H+ | cytosol | - | - | -
rxn10256_c0: isopentadecanoyl-Diacylglycerol kinase | 1,2-Diisopentadecanoyl-sn-glycerol + ATP <-> 1,2-diisopentadecanoyl-sn-glycerol 3-phosphate + ADP | cytosol | 2.7.1.107 | EGG83273.1 | -
rxn10223_c0: isopentadecanoyl-phosphatidate cytidylyltransferase | CTP + 1,2-diisopentadecanoyl-sn-glycerol 3-phosphate -> PPi + H+ + CDP-1,2-diisopentadecanoylglycerol | cytosol | 2.7.7.41 | EGG84708.1 | -
rxn08300_c0: diacylglycerol kinase (n-C18:1) | 1,2-Diacyl-sn-glycerol dioctadec-11-enoyl + ATP <-> 1,2-dioctadec-11-enoyl-sn-glycerol 3-phosphate + ADP | cytosol | 2.7.1.107 | EGG83273.1 | -
rxn08312_c0: CDP-diacylglycerol synthetase (n-C18:1) | CTP + 1,2-dioctadec-11-enoyl-sn-glycerol 3-phosphate -> PPi + H+ + CDP-1,2-dioctadec-11-enoylglycerol | cytosol | 2.7.7.41 | EGG84708.1 | -
rxn08297_c0: diacylglycerol kinase (n-C16:0) | 1,2-Diacyl-sn-glycerol dihexadecanoyl + ATP -> 1,2-dihexadecanoyl-sn-glycerol 3-phosphate + ADP | cytosol | 2.7.1.107 | EGG83273.1 | -
rxn08309_c0: CDP-diacylglycerol synthetase (n-C16:0) | CTP + 1,2-dihexadecanoyl-sn-glycerol 3-phosphate -> PPi + H+ + CDP-1,2-dihexadecanoylglycerol | cytosol | 2.7.7.41 | EGG84708.1 | -
rxn09562_c0: guanylate kinase (GMP:dATP) | H+ + dATP + GMP <-> GDP + dADP | cytosol | - | EGG85060.1 | -
rxn05365_c0: 6-methyl-3-hydroxy-octanoyl-ACP hydro-lyase | 6-methyl-3-hydroxy-octanoyl-ACP <-> 6-methyl-trans-oct-2-enoyl-ACP + H2O | cytosol | 4.2.1.0 | EGG82251.1 | -
rxn13784_c0: RNA transcription | -> RNA transcription | cytosol | - | (EGG82355.1 or EGG82356.1) and EGG81882.1 and EGG84817.1 and EGG79356.1 and EGG81308.1 and EGG82955.1 and (EGG82355.1 or EGG82356.1) and EGG84688.1 | -
rxn08893_c0: murein D,D-carboxypeptidase (murein5p4p) (periplasm) | two linked disacharide pentapeptide and tetrapeptide murein units (uncrosslinked, middle of chain) + H2O <-> D-Alanine + two linked disacharide tetrapeptide murein units (uncrosslinked, middle of chain) | cytosol | 3.4.16.4 | EGG81786.1 or EGG84240.1 or EGG84236.1 or EGG81844.1 or EGG84883.1 or EGG84245.1 | -
rxn09359_c0: UDP-N-acetylmuramoyl-L-alanyl-D-gamma-glutamyl-meso-2,6-diaminopimelate-D-alanine L,D-carboxypeptidase | UDP-N-acetylmuramoyl-L-alanyl-D-gamma-glutamyl-meso-2,6-diaminopimelate-D-alanine + H2O <-> UDP-N-acetylmuramoyl-L-alanyl-D-gamma-glutamyl-meso-2-6-diaminopimelate + D-Alanine | cytosol | - | EGG81289.1 | -
rxn08890_c0: murein D,D-carboxypeptidase (murein5px4p) (periplasm) | two disacharide linked murein units, pentapeptide crosslinked tetrapeptide (A2pm->D-ala) (middle of chain) + H2O <-> D-Alanine + two disacharide linked murein units, tetrapeptide corsslinked tetrapeptide (A2pm->D-ala) (middle of chain) | cytosol | 3.4.16.4 | EGG81786.1 or EGG84240.1 or EGG84236.1 or EGG81844.1 or EGG84883.1 or EGG84245.1 | -
rxn10191_c0: D-alanine-poly(phosphoribitol) ligase | 45 ATP + 45 D-Alanine + Prenol-45n teichoic acid -> Prenol-45n teichoic acid-alanine substituted + 45 PPi + 45 AMP + 90 H+ | cytosol | 6.1.1.13 | - | -
rxn10318_c0: stearoyl-lipoteichoic acid synthesis (n=24), unlinked, D-alanine substituted | 24 ATP + 24 D-Alanine + Stearoyllipoteichoic acid (n=24), linked, unsubstituted -> 24 PPi + 24 AMP + 48 H+ + Stearoyllipoteichoic acid (n=24), linked, D-alanine substituted | cytosol | - | - | -
rxn08895_c0: murein D,D-endopeptidase (murein4px4p) (periplasm) | two disacharide linked murein units, tetrapeptide corsslinked tetrapeptide (A2pm->D-ala) (middle of chain) + H2O <-> two linked disacharide tetrapeptide murein units (uncrosslinked, middle of chain) | cytosol | - | EGG81786.1 or EGG84240.1 or EGG84236.1 or EGG81844.1 or EGG84883.1 or EGG84245.1 | -
rxn07980_c0: 3-hydroxyacyl-[acyl-carrier-protein] dehydratase (n-C18:1) | (R)-3-hydroxy-cis-vacc-11-enoyl-[acyl-carrier protein] <-> trans-3-cis-11-vacceoyl-[acyl-carrier protein] + H2O | cytosol | 4.2.1.61 | EGG82251.1 | -
rxn12643_c0: aminopeptidase | Ala-Leu + H2O -> L-Leucine + L-Alanine | cytosol | 3.4.13.18 | EGG82333.1 or EGG82961.1 or EGG80587.1 | -
rxn05251_c0: FACOAL170(anteiso) | fa12 + ATP + CoA -> fa12coa + PPi + AMP | cytosol | 6.2.1.3 | EGG81008.1 | -
rxn13782_c0: Protein biosynthesis | -> Protein biosynthesis | cytosol | - | EGG82363.1 or EGG80326.1 or EGG82367.1 or (EGG80676.1 and (EGG82434.1 or EGG82383.1) and EGG80264.1 and EGG82377.1 and EGG79550.1 and EGG82364.1 and EGG82980.1 and EGG84862.1 and EGG82965.1 and EGG82967.1 and EGG84006.1 and EGG84248.1 and EGG82970.1 and EGG79352.1 and EGG79569.1 and EGG82958.1 and EGG83038.1 and EGG80677.1 and EGG82976.1 and EGG84814.1 and EGG79351.1 and EGG82979.1 and EGG82984.1 and EGG83039.1 and EGG82983.1 and EGG80986.1 and EGG83044.1 and EGG84011.1 and EGG82973.1 and EGG81883.1 and EGG81317.1 and EGG84739.1 and EGG82981.1 and EGG82244.1 and EGG82971.1 and EGG81842.1 and EGG82964.1 and EGG84765.1 and EGG82982.1 and EGG79645.1 and EGG84249.1 and EGG82977.1 and EGG83169.1 and EGG84682.1 and EGG82974.1 and EGG84761.1 and EGG82366.1 and EGG82968.1 and EGG80354.1 and EGG82969.1 and EGG82379.1 and EGG82326.1 and EGG83585.1 and EGG84696.1 and EGG82966.1 and EGG82954.1 and EGG82956.1 and EGG84729.1 and EGG79740.1 and EGG84202.1 and EGG82327.1 and EGG83586.1 and EGG82957.1 and EGG82978.1 and EGG81871.1 and EGG82975.1 and EGG84860.1 and EGG82972.1) | -
rxn10258_c0: isohexadecanoyl-Diacylglycerol kinase | 1,2-Diisohexadecanoyl-sn-glycerol + ATP -> ADP + 1,2-diisohexadecanoyl-sn-glycerol 3-phosphate | cytosol | 2.7.1.107 | EGG83273.1 | -
rxn10225_c0: isohexadecanoyl-phosphatidate cytidylyltransferase | 1,2-diisohexadecanoyl-sn-glycerol 3-phosphate + CTP -> PPi + H+ + CDP-1,2-diisohexadecanoylglycerol | cytosol | 2.7.7.41 | EGG84708.1 | -
rxn08847_c0: Lysophospholipase L2 (2-acylglycerophosphoglycerol, n-C14:1) | 2-Acyl-sn-glycero-3-phosphoglycerol tetradec-7-enoyl + H2O -> H+ + Glycerophosphoglycerol + tetradecenoate | cytosol | 3.1.1.5 | EGG80361.1 | -
rxn08299_c0: diacylglycerol kinase (n-C18:0) | 1,2-Diacyl-sn-glycerol dioctadecanoyl + ATP -> ADP + 1,2-dioctadecanoyl-sn-glycerol 3-phosphate | cytosol | 2.7.1.107 | EGG83273.1 | -
rxn08311_c0: CDP-diacylglycerol synthetase (n-C18:0) | 1,2-dioctadecanoyl-sn-glycerol 3-phosphate + CTP -> CDP-1,2-dioctadecanoylglycerol + PPi + H+ | cytosol | 2.7.7.41 | EGG84708.1 | -
rxn00547_c0: ATP:D-fructose 6-phosphotransferase | D-Fructose + ATP -> ADP + H+ + D-fructose-6-phosphate | cytosol | 2.7.1.1, 2.7.1.4 | EGG84022.1 | -
rxn00558_c0: D-glucose-6-phosphate aldose-ketose-isomerase | D-glucose-6-phosphate <-> D-fructose-6-phosphate | cytosol | 5.3.1.9 | EGG81800.1 | -
rxn08089_c0: 1-octadec-7-enoyl-sn-glycerol 3-phosphate O-acyltransferase (n-C18:1) | Octadecenoyl-ACP + H+ + 1-octadec-11-enoyl-sn-glycerol 3-phosphate -> ACP + 1,2-dioctadec-11-enoyl-sn-glycerol 3-phosphate | cytosol | 2.3.1.51 | EGG81277.1 or EGG81278.1 or EGG81903.1 | -
rxn05402_c0: 13-methyl-3-hydroxy-tetra-decanoyl-ACP hydro-lyase | 13-methyl-3-hydroxy-tetra-decanoyl-ACP <-> 13-methyl-trans-tetra-dec-2-enoyl-ACP + H2O | cytosol | 4.2.1.0 | EGG82251.1 | -
rxn10253_c0: isoheptadecanoyl-Diacylglycerol kinase | 1,2-Diisoheptadecanoyl-sn-glycerol + ATP <-> 1,2-diisoheptadecanoyl-sn-glycerol 3-phosphate + ADP | cytosol | 2.7.1.107 | EGG83273.1 | -
rxn10220_c0: isoheptadecanoyl-phosphatidate cytidylyltransferase | CTP + 1,2-diisoheptadecanoyl-sn-glycerol 3-phosphate -> PPi + H+ + CDP-1,2-diisoheptadecanoylglycerol | cytosol | 2.7.7.41 | EGG84708.1 | -
rxn07979_c0: 3-hydroxyacyl-[acyl-carrier-protein] dehydratase (n-C18:0) | R-3-Hydroxyoctadecanoyl-acyl-carrierprotein- <-> trans-octadec-2-enoyl-[acyl-carrier protein] + H2O | cytosol | 4.2.1.61 | EGG82251.1 | -
rxn05460_c0: 3-Oxooctodecanoyl-ACP:malonyl-[acyl-carrier-protein] C-acyltransferase (decarboxylating) | hexadecanoyl-acp + Malonyl-acyl-carrierprotein- -> CO2 + ACP + 3-Oxooctodecanoyl-ACP | cytosol | 2.3.1.0 | EGG82253.1 | -
rxn05461_c0: 3-Hydroxyoctodecanoyl-ACP:NADP+ oxidoreductase | 3-Oxooctodecanoyl-ACP + NADPH + H+ <-> 3-Hydroxyoctodecanoyl-ACP + NADP | cytosol | 1.1.1.0 | EGG82254.1 | -
rxn05462_c0: trans-Octodec-2-enoyl-ACP hydro-lyase | 3-Hydroxyoctodecanoyl-ACP <-> trans-Octodec-2-enoyl-ACP + H2O | cytosol | 4.2.1.0 | EGG82251.1 | -
rxn08793_c0: L-Lactate dehydrogenase (menaquinone) | Menaquinone 8 + L-Lactate -> Menaquinol 8 + Pyruvate | cytosol | 1.1.2.3 | EGG79522.1 | -
rxn10257_c0: anteisopentadecanoyl-Diacylglycerol kinase | 1,2-Dianteisopentadecanoyl-sn-glycerol + ATP <-> ADP + 1,2-dianteisopentadecanoyl-sn-glycerol 3-phosphate | cytosol | 2.7.1.107 | EGG83273.1 | -
rxn10224_c0: anteisopentadecanoyl-phosphatidate cytidylyltransferase | 1,2-dianteisopentadecanoyl-sn-glycerol 3-phosphate + CTP -> PPi + H+ + CDP-1,2-dianteisopentadecanoylglycerol | cytosol | 2.7.7.41 | EGG84708.1 | -
rxn05394_c0: 9-methyl-3-hydroxy-decanoyl-ACP hydro-lyase | 9-methyl-3-hydroxy-decanoyl-ACP <-> 9-methyl-trans-dec-2-enoyl-ACP + H2O | cytosol | 4.2.1.0 | EGG82251.1 | -
rxn08840_c0: Lysophospholipase L2 (2-acylglycerophosphoethanolamine, n-C14:1) | 2-Acyl-sn-glycero-3-phosphoethanolamine tetradec-7-enoyl + H2O -> H+ + Glycerophosphoethanolamine + tetradecenoate | cytosol | 3.1.1.5 | EGG80361.1 | -
rxn05247_c0: FACOAL140(ISO) | fa1 + ATP + CoA -> fa1coa + PPi + AMP | cytosol | 6.2.1.3 | EGG81008.1 | -
rxn03892_c0: PPTT | Isopentenyldiphosphate + pendp -> PPi + H+ + all-trans-Hexaprenyl diphosphate | cytosol | 2.5.1.-, 2.5.1.33 | EGG84213.1 | -
rxn03891_c0: trans-hexaprenyltranstransferase | Isopentenyldiphosphate + all-trans-Hexaprenyl diphosphate -> all-trans-Heptaprenyl diphosphate + PPi + H+ | cytosol | 2.5.1.-, 2.5.1.30 | EGG84213.1 | -
rxn12008_c0: rxn12008 | Isopentenyldiphosphate + all-trans-Heptaprenyl diphosphate -> Farnesylfarnesylgeraniol + PPi + H+ | cytosol | 2.5.1.- | - | -
rxn00743_c0: Glycerone phosphate phosphohydrolase (alkaline optimum) | H2O + Glycerone-phosphate -> Phosphate + Glycerone | cytosol | 3.1.3.1, 3.1.3.2 | EGG81516.1 | -
rxn05252_c0: FACOAL170(ISO) | fa11 + ATP + CoA -> fa11coa + PPi + AMP | cytosol | 6.2.1.3 | EGG81008.1 | -
rxn08808_c0: Lysophospholipase L1 (2-acylglycerophosphoethanolamine, n-C18:0) (periplasm) | H2O + H+ + L-2-Lysophosphatidylethanolamine -> Glycerophosphoethanolamine + ocdca | cytosol | 3.1.1.5 | EGG80361.1 | -
rxn05249_c0: FACOAL150(ISO) | fa3 + ATP + CoA -> fa3coa + PPi + AMP | cytosol | 6.2.1.3 | EGG81008.1 | -
rxn08819_c0: Lysophospholipase L2 (2-acylglycerophosphotidate, n-C14:1) | 2-tetradec-7-enoyl-sn-glycerol 3-phosphate + H2O -> 2 H+ + Glycerol-3-phosphate + tetradecenoate | cytosol | 3.1.1.5 | EGG80361.1 | -
rxn08898_c0: murein D,D-endopeptidase (murein4px4px4p) (periplasm) | three disacharide linked murein units (tetrapeptide crosslinked tetrapeptide (A2pm->D-ala) & tetrapeptide corsslinked tetrapeptide (A2pm->D-ala)) (middle of chain) + H2O <-> three disacharide linked murein units (tetrapeptide crosslinked tetrapeptide (A2pm->D-ala), one uncrosslinked tetrapaptide) (middle of chain) | cytosol | - | EGG81786.1 or EGG84240.1 or EGG84236.1 or EGG81844.1 or EGG84883.1 or EGG84245.1 | -
rxn08294_c0: diacylglycerol kinase (n-C12:0) | 1,2-Diacyl-sn-glycerol didodecanoyl + ATP -> ADP + 1,2-didodecanoyl-sn-glycerol 3-phosphate | cytosol | 2.7.1.107 | EGG83273.1 | -
rxn08306_c0: CDP-diacylglycerol synthetase (n-C12:0) | 1,2-didodecanoyl-sn-glycerol 3-phosphate + CTP -> CDP-1,2-didodecanoylglycerol + PPi + H+ | cytosol | 2.7.7.41 | EGG84708.1 | -
rxn08942_c0: Maltodextrin phosphorylase (maltohexaose) | Phosphate + Maltohexaose <-> Glucose-1-phosphate + Maltopentaose | cytosol | - | EGG81841.1 | -
rxn08941_c0: Maltodextrin phosphorylase (maltopentaose) | Maltopentaose + Phosphate <-> Glucose-1-phosphate + Maltotetraose | cytosol | - | EGG81841.1 | -
rxn05740_c0: 1,4-alpha-glucan-branching enzyme | Phosphate + Glycogen <-> Glucose-1-phosphate + glycogen(n-1) | cytosol | - | EGG81841.1 | -
rxn08615_c0: glycogen synthase (ADPGlc) | glycogen(n-1) + ADPglucose <-> Glycogen + ADP | cytosol | 2.4.1.21 | EGG84255.1 | -
rxn07977_c0: 3-hydroxyacyl-[acyl-carrier-protein] dehydratase (n-C14:1) | (R)-3-hydroxy-cis-myristol-7-eoyl-[acyl-carrier protein] <-> trans-3-cis-7-myristoleoyl-[acyl-carrier protein] + H2O | cytosol | 4.2.1.61 | EGG82251.1 | -
rxn00950_c0: Cystathionine L-homocysteine-lyase (deaminating) | Cystathionine + H2O -> NH3 + Pyruvate + Homocysteine | cytosol | 4.4.1.8 | EGG84050.1 | -
rxn10255_c0: isotetradecanoyl-Diacylglycerol kinase | 1,2-Diisotetradecanoyl-sn-glycerol + ATP <-> ADP + 1,2-diisotetradecanoyl-sn-glycerol 3-phosphate | cytosol | 2.7.1.107 | EGG83273.1 | -
rxn10222_c0: isotetradecanoyl-phosphatidate cytidylyltransferase | 1,2-diisotetradecanoyl-sn-glycerol 3-phosphate + CTP -> PPi + H+ + CDP-1,2-diisotetradecanoylglycerol | cytosol | 2.7.7.41 | EGG84708.1 | -
rxn08295_c0: diacylglycerol kinase (n-C14:0) | 1,2-Diacyl-sn-glycerol ditetradecanoyl + ATP -> ADP + 1,2-ditetradecanoyl-sn-glycerol 3-phosphate | cytosol | 2.7.1.107 | EGG83273.1 | -
rxn08298_c0: diacylglycerol kinase (n-C16:1) | 1,2-Diacyl-sn-glycerol dihexadec-9-enoyl + ATP -> ADP + 1,2-dihexadec-9-enoyl-sn-glycerol 3-phosphate | cytosol | 2.7.1.107 | EGG83273.1 | -
rxn08310_c0: CDP-diacylglycerol synthetase (n-C16:1) | 1,2-dihexadec-9-enoyl-sn-glycerol 3-phosphate + CTP -> PPi + H+ + CDP-1,2-dihexadec-9-enoylglycerol | cytosol | 2.7.7.41 | EGG84708.1 | -
rxn42230_c0 | Reduced-Flavoproteins + 2 Cbi(II) + 2 ATP <-> Oxidized-Flavoproteins + 3 H+ + 2 Triphosphate + 2 Adenosyl cobinamide | cytosol | 2.5.1.17 | EGG80847.1 | -
rxn10052_c0: adenylate kinase (Inorganic triphosphate) | AMP + Triphosphate <-> ADP + PPi | cytosol | - | EGG82962.1 | -
rxn04132_c0: rxn04132 | 5-Hydroxyisourate + H2O -> CO2 + H+ + (R)-Allantoin | cytosol | - | - | -
rxn04133_c0: rxn04133 | H2O + 5-Hydroxyisourate -> Allantoin + CO2 + H+ | cytosol | - | - | -
rxn23589_c0: RXN-13329 | Glyoxalate + NH3 -> Iminoglycine + H2O | cytosol | - | - | -
rxn02898_c0: O-Succinylbenzoyl-CoA 1,4-dihydroxy-2-naphthoate-lyase | Succinylbenzoyl-CoA -> CoA + 1-4-Dihydroxy-2-naphthoate | cytosol | 4.1.3.36 | - | -
rxn10197_c0: TECA4S | 30 UDP-N-acetyl-D-galactosamine + H2O + 30 UDP-glucose -> 30 UDP + 30 H+ + 30 UMP + tcam | cytosol | - | - | -
rxn10282_c0: stearoyl-UDP-glucosyltransferase (monoglucosyl) | UDP-glucose + 1,2-Diacyl-sn-glycerol dioctadecanoyl -> Monoglucosyl-1,2 distearoylglycerol + UDP | cytosol | - | - | -
rxn10273_c0: stearoyl-UDP-glucosyltransferase (diglucosyl) | UDP-glucose + Monoglucosyl-1,2 distearoylglycerol -> UDP + Diglucosyl-1,2 distearoylglycerol | cytosol | - | - | -
rxn10291_c0: stearoyl-lipoteichoic acid synthesis (n=24), linked, unsubstituted | 24 CDPglycerol + Diglucosyl-1,2 distearoylglycerol -> 24 CMP + 24 H+ + Stearoyllipoteichoic acid (n=24), linked, unsubstituted | cytosol | 2.7.8.12 | - | -
rxn10309_c0: stearoyl-lipoteichoic acid synthesis (n=24), linked, N-acetylglucosamine substituted | 24 UDP-N-acetylglucosamine + Stearoyllipoteichoic acid (n=24), linked, unsubstituted -> 24 UDP + Stearoyllipoteichoic acid (n=24), linked, N-acetyl-D-glucosamine | cytosol | 2.7.8.- | - | -
rxn10300_c0: stearoyl-lipoteichoic acid synthesis (n=24), linked, glucose substituted | 24 UDP-glucose + Stearoyllipoteichoic acid (n=24), linked, unsubstituted -> 24 UDP + Stearoyllipoteichoic acid (n=24), linked, glucose substituted | cytosol | 2.4.1.52 | - | -
rxn08528_c0: fumarate reductase | Fumarate + 2-Demethylmenaquinol 8 -> Succinate + 2-Demethylmenaquinone 8 | cytosol | 1.3.99.1 | - | -
rxn00137_c0: Adenosine 3',5'-bisphosphate 3'-phosphohydrolase | H2O + Adenosine 3-5-bisphosphate -> Phosphate + AMP | cytosol | 3.1.3.7 | - | -
rxn10192_c0: CDP-glycerol:poly(glycerophosphate) glycerophosphotransferase | 45 CDPglycerol + N-Acetyl-beta-D-mannosaminyl-1,4-N-acetyl-D- glucosaminyldiphosphoundecaprenol -> 45 CMP + 45 H+ + Prenol-45n teichoic acid | cytosol | 2.7.8.12 | - | -
rxn10193_c0: Poly(glycerol-phosphate) alpha-glucosyltransferase | Prenol-45n teichoic acid + 45 UDP-glucose -> 45 UDP + Prenol-45n teichoic acid-glucose substituted | cytosol | 2.4.1.52 | - | -
rxn12942_c0: 3-oxoacyl-[acyl-carrier-protein] reductase | NADPH + H+ + 3-oxododecanoyl-acp -> NADP + 3-hydroxydodecanoyl-acp | cytosol | - | - | -
rxn12932_c0: 3-hydroxyacyl-[acyl-carrier-protein] dehydrase | 3-hydroxydodecanoyl-acp -> H2O + (2E)-Dodecenoyl-[acp] | cytosol | - | - | -
rxn30917_c0: RXN-7678 | Chlorophyll b + NADP -> 7(1)-Hydroxychlorophyll a + NADPH + O2 | cytosol | - | - | -
rxn06672_c0: biotin-carboxyl-carrier-protein:carbon-dioxide ligase (ADP-forming) | H2CO3 + Holo-[carboxylase] + ATP -> Carboxybiotin-carboxyl-carrier protein + ADP + Phosphate + H+ | cytosol | 6.3.4.14 | EGG82252.1 and EGG82439.1 and EGG82250.1 | -
rxn06673_c0: Acetyl-CoA:carbon-dioxide ligase (ADP-forming) | Acetyl-CoA + Carboxybiotin-carboxyl-carrier protein -> Malonyl-CoA + Holo-[carboxylase] | cytosol | 6.4.1.2 | (EGG84233.1 or EGG82249.1) and EGG84233.1 | -